One subsystem of MGYG000311145.gff (ParkinsonLab/ChickenGIT_modeling), a genome-scale metabolic model of an organism or community that the file does not name: 3 reactions and 1 gene.

1. 3-oxoadipate:NAD+ oxidoreductase, EC 1.3.1.32
   H+ + NADH + Maleylacetate → NAD + 3-Oxoadipate  (cytosol)
   Genes: MGYG000311145_19_13905_15338

2. 3-oxoadipate:NADP+ oxidoreductase, EC 1.3.1.32
   H+ + NADPH + Maleylacetate → NADP + 3-Oxoadipate  (cytosol)
   Genes: MGYG000311145_19_13905_15338

3. maleylacetate reductase, EC 1.3.1.32
   H+ + NADH + 5-Methylmaleylacetate → NAD + 2-Methyl-3-oxoadipate  (cytosol)
   Genes: MGYG000311145_19_13905_15338

Subsystem: 1,4-dichlorobenzene degradation